Nitrogen metabolism in Escherichia coli NCCP15658
Subsystem of AGORA2 Escherichia coli NCCP15658, a genome-scale metabolic model of Escherichia coli NCCP15658, version 2.01. It holds 7 reactions and 5 genes.

1. carbamate hydro-lyase, EC 4.2.1.104
   Cyanate + Water -> Carbamate  (cytosol)
   Genes: WAI_RS0101955

2. carbamate hydro-lyase, EC 4.2.1.104
   Carbamate + 2 proton <-> Carbon dioxide + Ammonium  (cytosol)
   Genes: WAI_RS0101955

3. Cyanate C-N-lyase
   Cyanate + proton + Bicarbonate <-> Carbamate + Carbon dioxide  (cytosol)
   Genes: WAI_RS0101955

4. NADH:hydroxylamine oxidoreductase
   Water + Nicotinamide adenine dinucleotide + Ammonium <-> 2 proton + Hydroxylamine + Nicotinamide adenine dinucleotide - reduced  (cytosol)
   Genes: WP_000458817.1 or WAI_RS0104870

5. nitric oxide dioxygenase, EC 1.14.12.17
   Nicotinamide adenine dinucleotide - reduced + 2 Nitric oxide + 2 O2 -> proton + Nicotinamide adenine dinucleotide + 2 Nitrate  (cytosol)
   Genes: 1169862.3.3374_88.peg

6. nitric oxide dioxygenase, EC 1.14.12.17
   Nicotinamide adenine dinucleotide phosphate - reduced + 2 Nitric oxide + 2 O2 -> proton + Nicotinamide adenine dinucleotide phosphate + 2 Nitrate  (cytosol)
   Genes: 1169862.3.3374_88.peg

7. Ureidoglycolate hydrolase, EC 3.5.3.19
   Water + 2 proton + (-)-Ureidoglycolate -> Carbon dioxide + glyoxylate + 2 Ammonium  (cytosol)
   Genes: WAI_RS0102830

Genes: WAI_RS0101955, WP_000458817.1, WAI_RS0104870, 1169862.3.3374_88.peg, WAI_RS0102830